KBase model GCF_000265405.1: Pyruvate metabolism
Organism: Belliella baltica DSM 15883
4 reactions and 4 genes.
The model file names no subsystems; reactions are grouped by the subsystem or pathway that their identifiers have in BiGG, VMH, KEGG or MetaCyc, so a group may be only a fragment of its pathway.

reaction | equation | compartment | EC | gene rule | PMID
rxn00251_c0: phosphate:oxaloacetate carboxy-lyase (adding phosphate;phosphoenolpyruvate-forming) | Phosphate + Oxaloacetate + H+ ⇌ H2O + CO2 + Phosphoenolpyruvate | cytosol | 4.1.1.31 | BELBA_RS15140 | -
rxn01053_c0: (S)-lactaldehyde:NAD+ oxidoreductase | H2O + NAD + L-Lactaldehyde ⇌ NADH + 2 H+ + L-Lactate | cytosol | 1.2.1.-, 1.2.1.21, 1.2.1.22 | BELBA_RS18860 | -
rxn00161_c0: (S)-Malate:NADP+ oxidoreductase(oxaloacetate-decarboxylating) | NADP + L-Malate → NADPH + CO2 + Pyruvate | cytosol | 1.1.1.40 | BELBA_RS00550 | -
rxn01834_c0: (R)-S-Lactoylglutathione methylglyoxal-lyase (isomerizing) | (R)-S-Lactoylglutathione ⇌ GSH + 2-Oxopropanal | cytosol | 4.4.1.5 | BELBA_RS18835 | -

Genes: BELBA_RS15140, BELBA_RS18860, BELBA_RS00550, BELBA_RS18835